Path2Models BMID000000140449: Dioxin degradation
Organism: Salmonella choleraesuis (strain SC-B67)
3 reactions and 6 genes.
The model assigns no subsystems; reactions are grouped by the KEGG pathway of their KEGG reaction, so a group may be only a fragment of its pathway. Arrows are two-way because the pipeline did not curate directions.

1. acetaldehyde:NAD+ oxidoreductase (CoA-acetylating) (MNXR353_i), EC 1.2.1.10
   H(+) + NADH(2-) + acetyl-CoA(4-) ⇌ CoA + acetaldehyde + NAD(+)  (intracellular)
   Genes: SC1744 or SC2459 or MetaCyc_GH9O_1491_MONOMER

2. salicylate,NADH:oxygen oxidoreductase (1-hydroxylating, decarboxylating) (MNXR7212_i), EC 1.14.13.1
   2 H(+) + NADH(2-) + salicylate + dioxygen ⇌ CO(2) + catechol + H2O + NAD(+)  (intracellular)
   Genes: SC2192 or MetaCyc_GH9O_839_MONOMER

3. 4-Oxalocrotonate carboxy-lyase (MNXR59375_i), EC 4.1.1.77
   H(+) + (3E)-2-oxohex-3-enedioate ⇌ CO(2) + 2-Hydroxy-2,4-pentadienoate  (intracellular)
   Genes: MetaCyc_GH9O_2444_MONOMER

Genes: SC1744, SC2459, MetaCyc_GH9O_1491_MONOMER, SC2192, MetaCyc_GH9O_839_MONOMER, MetaCyc_GH9O_2444_MONOMER